KBase model GCF_000182745.2: Arginine and proline metabolism
Organism: Komagataeibacter medellinensis NBRC 3288
14 reactions and 10 genes.
The model file names no subsystems; reactions are grouped by the subsystem or pathway that their identifiers have in BiGG, VMH, KEGG or MetaCyc, so a group may be only a fragment of its pathway.

reaction | equation | compartment | EC | gene rule | PMID
rxn01637_c0: N2-Acetyl-L-ornithine:2-oxoglutarate aminotransferase | 2-Oxoglutarate + N-Acetylornithine <-> L-Glutamate + 2-Acetamido-5-oxopentanoate | cytosol | 2.6.1.11 | GLX_RS06675 | -
rxn00179_c0: ATP:L-glutamate 5-phosphotransferase | ATP + L-Glutamate <-> ADP + L-Glutamyl 5-phosphate | cytosol | 2.7.2.11 | GLX_RS04220 | -
rxn02373_c0: L-glutamate-5-semialdehyde:NADP+ 5-oxidoreductase (phosphorylating) | NADPH + H+ + L-Glutamyl 5-phosphate -> NADP + Phosphate + L-Glutamate5-semialdehyde | cytosol | 1.2.1.41 | GLX_RS11520 | -
rxn02374_c0: L-glutamate 5-semialdehyde dehydratase (spontaneous) | L-Glutamate5-semialdehyde -> H2O + H+ + 1-Pyrroline-5-carboxylate | cytosol | - | - | -
rxn00931_c0: L-Proline:NADP+ 5-oxidoreductase | NADP + L-Proline <-> NADPH + 2 H+ + 1-Pyrroline-5-carboxylate | cytosol | 1.5.1.2 | GLX_RS11455 | -
rxn00929_c0: L-Proline:NAD+ 5-oxidoreductase | NAD + L-Proline <-> NADH + 2 H+ + 1-Pyrroline-5-carboxylate | cytosol | 1.5.1.2 | GLX_RS11455 | -
rxn00192_c0: Acetyl-CoA:L-glutamate N-acetyltransferase | Acetyl-CoA + L-Glutamate -> CoA + H+ + N-Acetyl-L-glutamate | cytosol | 2.3.1.1 | GLX_RS07085 | -
rxn01636_c0: N2-Acetyl-L-ornithine:L-glutamate N-acetyltransferase | L-Glutamate + N-Acetylornithine <-> Ornithine + N-Acetyl-L-glutamate | cytosol | 2.3.1.35 | GLX_RS07085 | -
rxn01019_c0: Carbamoyl-phosphate:L-ornithine carbamoyltransferase | Ornithine + Carbamoylphosphate -> Phosphate + H+ + Citrulline | cytosol | 2.1.3.3 | GLX_RS06680 | -
rxn00470_c0: L-ornithine carboxy-lyase (putrescine-forming) | Ornithine + H+ -> CO2 + Putrescine | cytosol | 4.1.1.17 | - | -
rxn01917_c0: ATP:N-acetyl-L-glutamate 5-phosphotransferase | ATP + N-Acetyl-L-glutamate <-> ADP + n-acetylglutamyl-phosphate | cytosol | 2.7.2.8 | GLX_RS13410 | -
rxn02465_c0: N-acetyl-L-glutamate-5-semialdehyde:NADP+ 5-oxidoreductase (phosphrylating) | NADPH + H+ + n-acetylglutamyl-phosphate -> NADP + Phosphate + 2-Acetamido-5-oxopentanoate | cytosol | 1.2.1.38 | GLX_RS12915 | -
rxn01459_c0: 4-Aminobutyraldehyde:NAD+ oxidoreductase | H2O + NADP + 4-Aminobutanal -> NADPH + 2 H+ + GABA | cytosol | 1.2.1.3 | GLX_RS06140 and GLX_RS00365 | -
rxn01851_c0: 4-aminobutanal:NAD+ 1-oxidoreductase | H2O + NAD + 4-Aminobutanal -> NADH + 2 H+ + GABA | cytosol | 1.2.1.-, 1.2.1.19, 1.2.1.3 | GLX_RS06140 and GLX_RS00365 | -

Genes: GLX_RS04220, GLX_RS07085, GLX_RS06675, GLX_RS13410, GLX_RS11455, GLX_RS06140, GLX_RS00365, GLX_RS11520, GLX_RS12915, GLX_RS06680